Alanine and aspartate metabolism in Lactobacillus reuteri I49
Subsystem of AGORA2 Lactobacillus reuteri I49, a genome-scale metabolic model of Lactobacillus reuteri I49, version 2.01. It holds 6 reactions and 7 genes.
Reactions are grouped by the subsystem they have in other AGORA2 strains.

1. Alanine Racemase, EC 5.1.1.1
   L-alanine <-> D-alanine  (cytoplasm)
   Genes: Lactobacillus_reuteri_I49__.RAST.CDS.1865

2. D-alanine--D-alanine ligase (EC 6.3.2.4)
   2 D-alanine + ATP -> ADP + D-Alanyl-D-alanine + H+ + phosphate  (cytoplasm)

3. Argininosuccinate Synthase, EC 6.3.4.5
   L-aspartate + ATP + L-citrulline -> AMP + N(omega)-(L-Arginino)succinate + H+ + Diphosphate  (cytoplasm)
   Genes: Lactobacillus_reuteri_I49__.RAST.CDS.438

4. Argininosuccinate Lyase, EC 4.3.2.1
   N(omega)-(L-Arginino)succinate <-> L-arginine + Fumarate  (cytoplasm)
   Genes: Lactobacillus_reuteri_I49__.RAST.CDS.439

5. asparagine synthetase, EC 6.3.1.1
   L-aspartate + ATP + Ammonium -> AMP + L-asparagine + H+ + Diphosphate  (cytoplasm)
   Genes: Lactobacillus_reuteri_I49__.RAST.CDS.1526

6. Aspartate Transaminase, EC 2.6.1.1
   2-Oxoglutarate + L-aspartate <-> L-glutamate + Oxaloacetate  (cytoplasm)
   Genes: Lactobacillus_reuteri_I49__.RAST.CDS.1660 or Lactobacillus_reuteri_I49__.RAST.CDS.1034 or Lactobacillus_reuteri_I49__.RAST.CDS.854

Genes: Lactobacillus_reuteri_I49__.RAST.CDS.1865, Lactobacillus_reuteri_I49__.RAST.CDS.439, Lactobacillus_reuteri_I49__.RAST.CDS.438, Lactobacillus_reuteri_I49__.RAST.CDS.1526, Lactobacillus_reuteri_I49__.RAST.CDS.1660, Lactobacillus_reuteri_I49__.RAST.CDS.1034, Lactobacillus_reuteri_I49__.RAST.CDS.854